SGB_010 (petemeng/metagenomics-best-practices): L-leucine biosynthesis
Organism: an organism or community that the file does not name
11 reactions and 9 genes.

reaction | equation | compartment | EC | gene rule | PMID
(2R,3S)-3-methylmalate:NAD+ oxidoreductase | NAD + D-erythro-3-Methylmalate -> CO2 + NADH + 2-Oxobutyrate | cytosol | 1.1.1.85 | SGB_010__k141_19177_121 or SGB_010__k141_42662_100 | -
L-Leucine:2-oxoglutarate aminotransferase | 2-Oxoglutarate + L-Leucine <-> L-Glutamate + 4MOP | cytosol | 2.6.1.42 | SGB_010__k141_30050_81 | -
L-Valine:2-oxoglutarate aminotransferase | 2-Oxoglutarate + L-Valine <-> L-Glutamate + 3-Methyl-2-oxobutanoate | cytosol | 2.6.1.42 | SGB_010__k141_30050_81 | -
L-Isoleucine:2-oxoglutarate aminotransferase | 2-Oxoglutarate + L-Isoleucine <-> L-Glutamate + 3MOP | cytosol | 2.6.1.42 | SGB_010__k141_30050_81 | -
acetyl-CoA:3-methyl-2-oxobutanoate C-acetyltransferase (thioester-hydrolysing, carboxymethyl-forming) | H2O + Acetyl-CoA + 3-Methyl-2-oxobutanoate -> H+ + CoA + 2-Isopropylmalate | cytosol | 2.3.3.13 | SGB_010__k141_19177_25 or SGB_010__k141_52250_2 or SGB_010__k141_7626_198 | -
2-Isopropylmalate hydro-lyase | 2-Isopropylmalate <-> H2O + 2-Isopropylmaleate | cytosol | 4.2.1.33 | (SGB_010__k141_30050_76 or SGB_010__k141_7626_194) and SGB_010__k141_33110_68 | -
3-Isopropylmalate hydro-lyase | 3-Isopropylmalate <-> H2O + 2-Isopropylmaleate | cytosol | 4.2.1.33 | (SGB_010__k141_30050_76 or SGB_010__k141_7626_194) and SGB_010__k141_33110_68 | -
3-isopropylmalate dehydratase | 2-Isopropylmalate <-> 3-Isopropylmalate | cytosol | 4.2.1.33 | (SGB_010__k141_30050_76 or SGB_010__k141_7626_194) and SGB_010__k141_33110_68 | -
3-Isopropylmalate:NAD+ oxidoreductase | NAD + 3-Isopropylmalate <-> H+ + NADH + 2-isopropyl-3-oxosuccinate | cytosol | 1.1.1.85 | SGB_010__k141_19177_121 or SGB_010__k141_42662_100 | -
2-Oxo-4-methyl-3-carboxypentanoate decarboxylation | H+ + 2-isopropyl-3-oxosuccinate -> CO2 + 4MOP | cytosol | 1.1.1.85 | - | -
3-isopropylmalate dehydrogenase | NAD + 3-Isopropylmalate -> CO2 + NADH + 4MOP | cytosol | 1.1.1.85 | SGB_010__k141_19177_121 or SGB_010__k141_42662_100 | -

Genes: SGB_010__k141_19177_121, SGB_010__k141_42662_100, SGB_010__k141_30050_81, SGB_010__k141_19177_25, SGB_010__k141_52250_2, SGB_010__k141_7626_198, SGB_010__k141_30050_76, SGB_010__k141_7626_194, SGB_010__k141_33110_68